output_orthofinder_from_sf301 (PaulineGHG/aucomana): pyruvate fermentation to acetate II
Organism: an organism or community that the file does not name
3 reactions and 4 genes.

1. acetate kinase
   ATP + acetate ⇌ ADP + acetyl phosphate  (cytosol)
   Genes: ECIAI1_2371

2. phosphotransacetylase
   phosphate + acetyl-CoA ⇌ acetyl phosphate + CoA  (cytosol)
   Genes: ECIAI1_2372

3. pyruvate dehydrogenase (d
   pyruvate + CoA + NAD+ → acetyl-CoA + CO2 + NADH  (cytosol)
   Genes: (ECIAI1_0113) or (ECIAI1_0112)

Genes: ECIAI1_2371, ECIAI1_2372, ECIAI1_0113, ECIAI1_0112